One subsystem of AGORA2 Streptococcus pneumoniae OXC141, a genome-scale metabolic model of Streptococcus pneumoniae OXC141, version 2.01: 7 reactions and 7 genes.

1. DCMP Deaminase, EC 3.5.4.12
   dCMP + H2O + H+ <-> dUMP + Ammonium  (cytosol)
   Genes: SPNOXC_RS03600
   Rhea 22927; KEGG R01663; MetaNetX MNXR97185

2. Deoxycytidine Deaminase, EC 3.5.4.5
   Deoxycytidine + H2O + H+ -> Deoxyuridine + Ammonium  (cytosol)
   Genes: SPNOXC_RS04045
   Rhea 13436; KEGG R02485; MetaNetX MNXR97207

3. NAD dependent dihydoorotic acid dehydrogenase
   (S)-dihydroorotate + NAD+ -> H+ + NADH + Orotate  (cytosol)
   Genes: 869215.3.1004_10.peg or 869215.3.1005_11.peg

4. DUTP Diphosphatase, EC 3.6.1.-, 3.6.1.23, 3.6.1.9
   dUTP + H2O -> dUMP + H+ + Diphosphate  (cytosol)
   Genes: SPNOXC_RS00375
   Rhea 10251; KEGG R02100; MetaNetX MNXR97822

5. Cytidine Deaminase, EC 3.5.4.5
   Cytidine + H2O + H+ -> Ammonium + Uridine  (cytosol)
   Genes: SPNOXC_RS04045
   Rhea 16072; KEGG R01878; MetaNetX MNXR97039

6. Pyrimidine-Nucleoside Phosphorylase (Uracil), EC 2.4.2.2, 2.4.2.3
   phosphate + Uridine <-> alpha-D-Ribose 1-phosphate + uracil  (cytosol)
   Genes: SPNOXC_RS04035 or SPNOXC_RS00620
   Rhea 24391; KEGG R01876; MetaNetX MNXR103377

7. pyrimidine nucleoside phosphorylase cytosine, EC 2.4.2.2
   cytosine + alpha-D-Ribose 1-phosphate <-> Cytidine + phosphate  (cytosol)
   Genes: SPNOXC_RS04035
   MetaNetX MNXR4547

Genes: SPNOXC_RS04045, SPNOXC_RS03600, 869215.3.1004_10.peg, 869215.3.1005_11.peg, SPNOXC_RS00375, SPNOXC_RS04035, SPNOXC_RS00620

Subsystem: Pyrimidine catabolism